Fatty acid metabolism - Rhodococcus triatomae
KEGG pathway rtm01212
Organism: Rhodococcus triatomae (Prokaryotes > Bacteria > Actinomycetota > Rhodococcus)
Genes are placed on KEGG's reference pathway by orthology. The organism may not use every step.
Class: Pathway map

## Fatty acid biosynthesis, elongation (module M00083, complete in this genome)
(1) Acetyl-[acyl-carrier protein] + Malonyl-[acyl-carrier protein] => Acetoacetyl-[acp]. Acetyl-[acyl-carrier protein] + Malonyl-[acyl-carrier protein] <=> Acetoacetyl-[acp] + CO2 + Acyl-carrier protein (R04355, EC 2.3.1.-). Catalysed by fatty acid synthase, bacteria type: G4H71_02270.
(2) Acetoacetyl-[acp] => (3R)-3-Hydroxybutanoyl-[acyl-carrier protein]. (3R)-3-Hydroxybutanoyl-[acyl-carrier protein] + NADP+ <=> Acetoacetyl-[acp] + NADPH + H+ (R04533, EC 1.1.1.100, 2.3.1.-). Catalysed by 3-oxoacyl-[acyl-carrier protein] reductase: G4H71_06315, G4H71_07285, G4H71_11990, fabG (G4H71_12175), G4H71_12860, G4H71_14960, G4H71_16125; fatty acid synthase, bacteria type: G4H71_02270.
(3) (3R)-3-Hydroxybutanoyl-[acyl-carrier protein] => But-2-enoyl-[acyl-carrier protein]. (3R)-3-Hydroxybutanoyl-[acyl-carrier protein] <=> But-2-enoyl-[acyl-carrier protein] + H2O (R04428, EC 2.3.1.-). Catalysed by fatty acid synthase, bacteria type: G4H71_02270.
(4) But-2-enoyl-[acyl-carrier protein] => Butyryl-[acp]. Butyryl-[acp] + NAD+ <=> But-2-enoyl-[acyl-carrier protein] + NADH + H+ (R04429, EC 2.3.1.-). Catalysed by fatty acid synthase, bacteria type: G4H71_02270.
(5) Butyryl-[acp] + Malonyl-[acyl-carrier protein] => 3-Oxohexanoyl-[acp]. Butyryl-[acp] + Malonyl-[acyl-carrier protein] <=> 3-Oxohexanoyl-[acp] + CO2 + Acyl-carrier protein (R04952, EC 2.3.1.-). Catalysed by fatty acid synthase, bacteria type: G4H71_02270.
(6) 3-Oxohexanoyl-[acp] => (3R)-3-Hydroxyhexanoyl-[acyl-carrier protein]. (3R)-3-Hydroxyhexanoyl-[acyl-carrier protein] + NADP+ <=> 3-Oxohexanoyl-[acp] + NADPH + H+ (R04953, EC 1.1.1.100, 2.3.1.-). Catalysed by 3-oxoacyl-[acyl-carrier protein] reductase: G4H71_06315, G4H71_07285, G4H71_11990, fabG, G4H71_12860, G4H71_14960, G4H71_16125; fatty acid synthase, bacteria type: G4H71_02270.
(7) (3R)-3-Hydroxyhexanoyl-[acyl-carrier protein] => trans-Hex-2-enoyl-[acp]. (3R)-3-Hydroxyhexanoyl-[acyl-carrier protein] <=> trans-Hex-2-enoyl-[acp] + H2O (R04954, EC 2.3.1.-). Catalysed by fatty acid synthase, bacteria type: G4H71_02270.
(8) trans-Hex-2-enoyl-[acp] => Hexanoyl-[acp]. Hexanoyl-[acp] + NAD+ <=> trans-Hex-2-enoyl-[acp] + NADH + H+ (R04955, EC 2.3.1.-). Catalysed by fatty acid synthase, bacteria type: G4H71_02270.
(9) Hexanoyl-[acp] + Malonyl-[acyl-carrier protein] => 3-Oxooctanoyl-[acp]. Hexanoyl-[acp] + Malonyl-[acyl-carrier protein] <=> 3-Oxooctanoyl-[acp] + CO2 + Acyl-carrier protein (R04957, EC 2.3.1.-). Catalysed by fatty acid synthase, bacteria type: G4H71_02270.
(10) 3-Oxooctanoyl-[acp] => (3R)-3-Hydroxyoctanoyl-[acyl-carrier protein]. (3R)-3-Hydroxyoctanoyl-[acyl-carrier protein] + NADP+ <=> 3-Oxooctanoyl-[acp] + NADPH + H+ (R04536, EC 1.1.1.100, 2.3.1.-). Catalysed by 3-oxoacyl-[acyl-carrier protein] reductase: G4H71_06315, G4H71_07285, G4H71_11990, fabG, G4H71_12860, G4H71_14960, G4H71_16125; fatty acid synthase, bacteria type: G4H71_02270.
(11) (3R)-3-Hydroxyoctanoyl-[acyl-carrier protein] => trans-Oct-2-enoyl-[acp]. (3R)-3-Hydroxyoctanoyl-[acyl-carrier protein] <=> trans-Oct-2-enoyl-[acp] + H2O (R04537, EC 2.3.1.-). Catalysed by fatty acid synthase, bacteria type: G4H71_02270.
(12) trans-Oct-2-enoyl-[acp] => Octanoyl-[acp]. Octanoyl-[acp] + NAD+ <=> trans-Oct-2-enoyl-[acp] + NADH + H+ (R04958, EC 2.3.1.-). Catalysed by fatty acid synthase, bacteria type: G4H71_02270.
(13) Octanoyl-[acp] + Malonyl-[acyl-carrier protein] => 3-Oxodecanoyl-[acp]. Octanoyl-[acp] + Malonyl-[acyl-carrier protein] <=> 3-Oxodecanoyl-[acp] + CO2 + Acyl-carrier protein (R04960, EC 2.3.1.-). Catalysed by fatty acid synthase, bacteria type: G4H71_02270.
(14) 3-Oxodecanoyl-[acp] => (3R)-3-Hydroxydecanoyl-[acyl-carrier protein]. (3R)-3-Hydroxydecanoyl-[acyl-carrier protein] + NADP+ <=> 3-Oxodecanoyl-[acp] + NADPH (R04534, EC 1.1.1.100, 2.3.1.-). Catalysed by 3-oxoacyl-[acyl-carrier protein] reductase: G4H71_06315, G4H71_07285, G4H71_11990, fabG, G4H71_12860, G4H71_14960, G4H71_16125; fatty acid synthase, bacteria type: G4H71_02270.
(15) (3R)-3-Hydroxydecanoyl-[acyl-carrier protein] => trans-Dec-2-enoyl-[acp]. (3R)-3-Hydroxydecanoyl-[acyl-carrier protein] <=> trans-Dec-2-enoyl-[acp] + H2O (R04535, EC 2.3.1.-). Catalysed by fatty acid synthase, bacteria type: G4H71_02270.
(16) trans-Dec-2-enoyl-[acp] => Decanoyl-[acp]. Decanoyl-[acp] + NAD+ <=> trans-Dec-2-enoyl-[acp] + NADH + H+ (R04961, EC 2.3.1.-). Catalysed by fatty acid synthase, bacteria type: G4H71_02270.
(17) Decanoyl-[acp] + Malonyl-[acyl-carrier protein] => 3-Oxododecanoyl-[acp]. Decanoyl-[acp] + Malonyl-[acyl-carrier protein] <=> 3-Oxododecanoyl-[acp] + CO2 + Acyl-carrier protein (R04963, EC 2.3.1.-). Catalysed by fatty acid synthase, bacteria type: G4H71_02270.
(18) 3-Oxododecanoyl-[acp] => (3R)-3-Hydroxydodecanoyl-[acyl-carrier protein]. (3R)-3-Hydroxydodecanoyl-[acyl-carrier protein] + NADP+ <=> 3-Oxododecanoyl-[acp] + NADPH + H+ (R04964, EC 1.1.1.100, 2.3.1.-). Catalysed by 3-oxoacyl-[acyl-carrier protein] reductase: G4H71_06315, G4H71_07285, G4H71_11990, fabG, G4H71_12860, G4H71_14960, G4H71_16125; fatty acid synthase, bacteria type: G4H71_02270.
(19) (3R)-3-Hydroxydodecanoyl-[acyl-carrier protein] => trans-Dodec-2-enoyl-[acp]. (3R)-3-Hydroxydodecanoyl-[acyl-carrier protein] <=> trans-Dodec-2-enoyl-[acp] + H2O (R04965, EC 2.3.1.-). Catalysed by fatty acid synthase, bacteria type: G4H71_02270.
(20) trans-Dodec-2-enoyl-[acp] => Dodecanoyl-[acyl-carrier protein]. Dodecanoyl-[acyl-carrier protein] + NAD+ <=> trans-Dodec-2-enoyl-[acp] + NADH + H+ (R04724, EC 2.3.1.-). Catalysed by fatty acid synthase, bacteria type: G4H71_02270.
(21) Dodecanoyl-[acyl-carrier protein] + Malonyl-[acyl-carrier protein] => 3-Oxotetradecanoyl-[acp]. Dodecanoyl-[acyl-carrier protein] + Malonyl-[acyl-carrier protein] <=> 3-Oxotetradecanoyl-[acp] + CO2 + Acyl-carrier protein (R04726, EC 2.3.1.-). Catalysed by fatty acid synthase, bacteria type: G4H71_02270.
(22) 3-Oxotetradecanoyl-[acp] => (3R)-3-Hydroxytetradecanoyl-[acyl-carrier protein]. (3R)-3-Hydroxytetradecanoyl-[acyl-carrier protein] + NADP+ <=> 3-Oxotetradecanoyl-[acp] + NADPH + H+ (R04566, EC 1.1.1.100, 2.3.1.-). Catalysed by 3-oxoacyl-[acyl-carrier protein] reductase: G4H71_06315, G4H71_07285, G4H71_11990, fabG, G4H71_12860, G4H71_14960, G4H71_16125; fatty acid synthase, bacteria type: G4H71_02270.
(23) (3R)-3-Hydroxytetradecanoyl-[acyl-carrier protein] => trans-Tetradec-2-enoyl-[acp]. (3R)-3-Hydroxytetradecanoyl-[acyl-carrier protein] <=> trans-Tetradec-2-enoyl-[acp] + H2O (R04568, EC 2.3.1.-). Catalysed by fatty acid synthase, bacteria type: G4H71_02270.
(24) trans-Tetradec-2-enoyl-[acp] => Tetradecanoyl-[acp]. Tetradecanoyl-[acp] + NAD+ <=> trans-Tetradec-2-enoyl-[acp] + NADH + H+ (R04966, EC 2.3.1.-). Catalysed by fatty acid synthase, bacteria type: G4H71_02270.
(25) Tetradecanoyl-[acp] + Malonyl-[acyl-carrier protein] => 3-Oxohexadecanoyl-[acp]. Tetradecanoyl-[acp] + Malonyl-[acyl-carrier protein] <=> 3-Oxohexadecanoyl-[acp] + CO2 + Acyl-carrier protein (R04968, EC 2.3.1.-). Catalysed by fatty acid synthase, bacteria type: G4H71_02270.
(26) 3-Oxohexadecanoyl-[acp] => (3R)-3-Hydroxypalmitoyl-[acyl-carrier protein]. (3R)-3-Hydroxypalmitoyl-[acyl-carrier protein] + NADP+ <=> 3-Oxohexadecanoyl-[acp] + NADPH + H+ (R04543, EC 1.1.1.100, 2.3.1.-). Catalysed by 3-oxoacyl-[acyl-carrier protein] reductase: G4H71_06315, G4H71_07285, G4H71_11990, fabG, G4H71_12860, G4H71_14960, G4H71_16125; fatty acid synthase, bacteria type: G4H71_02270.
(27) (3R)-3-Hydroxypalmitoyl-[acyl-carrier protein] => trans-Hexadec-2-enoyl-[acp]. (3R)-3-Hydroxypalmitoyl-[acyl-carrier protein] <=> trans-Hexadec-2-enoyl-[acp] + H2O (R04544, EC 2.3.1.-). Catalysed by fatty acid synthase, bacteria type: G4H71_02270.
(28) trans-Hexadec-2-enoyl-[acp] => Hexadecanoyl-[acp]. Hexadecanoyl-[acp] + NAD+ <=> trans-Hexadec-2-enoyl-[acp] + NADH + H+ (R04969, EC 2.3.1.-). Catalysed by fatty acid synthase, bacteria type: G4H71_02270.

## beta-Oxidation (module M00087, complete in this genome)
(1) Palmitoyl-CoA => trans-Hexadec-2-enoyl-CoA. Palmitoyl-CoA + FAD <=> trans-Hexadec-2-enoyl-CoA + FADH2 (R01279, EC 1.3.3.6, 1.3.8.7, 1.3.8.8). Catalysed by acyl-CoA oxidase: G4H71_15680; acyl-CoA dehydrogenase: G4H71_08395, G4H71_10745, G4H71_10760, G4H71_12005, G4H71_12055, G4H71_16140, G4H71_18200; long-chain-acyl-CoA dehydrogenase: G4H71_12100, G4H71_19795.
(2) trans-Hexadec-2-enoyl-CoA <=> (S)-3-Hydroxyhexadecanoyl-CoA. (S)-3-Hydroxyhexadecanoyl-CoA <=> trans-Hexadec-2-enoyl-CoA + H2O (R04738, EC 4.2.1.17). Catalysed by enoyl-CoA hydratase: G4H71_02665, G4H71_18600; 3-hydroxyacyl-CoA dehydrogenase / enoyl-CoA hydratase / 3-hydroxybutyryl-CoA epimerase: G4H71_08560, G4H71_16525.
(3) (S)-3-Hydroxyhexadecanoyl-CoA <=> 3-Oxopalmitoyl-CoA. (S)-3-Hydroxyhexadecanoyl-CoA + NAD+ <=> 3-Oxopalmitoyl-CoA + NADH + H+ (R04737, EC 1.1.1.35). Catalysed by 3-hydroxyacyl-CoA dehydrogenase: G4H71_12260; 3-hydroxyacyl-CoA dehydrogenase / enoyl-CoA hydratase / 3-hydroxybutyryl-CoA epimerase: G4H71_08560, G4H71_16525.
(4) 3-Oxopalmitoyl-CoA <=> Tetradecanoyl-CoA + Acetyl-CoA. Tetradecanoyl-CoA + Acetyl-CoA <=> CoA + 3-Oxopalmitoyl-CoA (R03991, EC 2.3.1.16). Catalysed by acetyl-CoA acyltransferase: G4H71_04545, G4H71_07050, G4H71_07275, G4H71_12110, G4H71_12300, G4H71_13975, G4H71_20460.
(5) Tetradecanoyl-CoA => trans-Tetradec-2-enoyl-CoA. Tetradecanoyl-CoA + FAD <=> trans-Tetradec-2-enoyl-CoA + FADH2 (R03990, EC 1.3.3.6, 1.3.8.7, 1.3.8.8). Catalysed by acyl-CoA oxidase: G4H71_15680; acyl-CoA dehydrogenase: G4H71_08395, G4H71_10745, G4H71_10760, G4H71_12005, G4H71_12055, G4H71_16140, G4H71_18200; long-chain-acyl-CoA dehydrogenase: G4H71_12100, G4H71_19795.
(6) trans-Tetradec-2-enoyl-CoA <=> (S)-3-Hydroxytetradecanoyl-CoA. (S)-3-Hydroxytetradecanoyl-CoA <=> trans-Tetradec-2-enoyl-CoA + H2O (R04740, EC 4.2.1.17). Catalysed by enoyl-CoA hydratase: G4H71_02665, G4H71_18600; 3-hydroxyacyl-CoA dehydrogenase / enoyl-CoA hydratase / 3-hydroxybutyryl-CoA epimerase: G4H71_08560, G4H71_16525.
(7) (S)-3-Hydroxytetradecanoyl-CoA <=> 3-Oxotetradecanoyl-CoA. (S)-3-Hydroxytetradecanoyl-CoA + NAD+ <=> 3-Oxotetradecanoyl-CoA + NADH (R04739, EC 1.1.1.35). Catalysed by 3-hydroxyacyl-CoA dehydrogenase: G4H71_12260; 3-hydroxyacyl-CoA dehydrogenase / enoyl-CoA hydratase / 3-hydroxybutyryl-CoA epimerase: G4H71_08560, G4H71_16525.
(8) 3-Oxotetradecanoyl-CoA <=> Lauroyl-CoA + Acetyl-CoA. Lauroyl-CoA + Acetyl-CoA <=> CoA + 3-Oxotetradecanoyl-CoA (R03858, EC 2.3.1.16). Catalysed by acetyl-CoA acyltransferase: G4H71_04545, G4H71_07050, G4H71_07275, G4H71_12110, G4H71_12300, G4H71_13975, G4H71_20460.
(9) Lauroyl-CoA => 2-trans-Dodecenoyl-CoA. Lauroyl-CoA + FAD <=> 2-trans-Dodecenoyl-CoA + FADH2 (R03857, EC 1.3.3.6, 1.3.8.7, 1.3.8.8). Catalysed by acyl-CoA oxidase: G4H71_15680; acyl-CoA dehydrogenase: G4H71_08395, G4H71_10745, G4H71_10760, G4H71_12005, G4H71_12055, G4H71_16140, G4H71_18200; long-chain-acyl-CoA dehydrogenase: G4H71_12100, G4H71_19795.
(10) 2-trans-Dodecenoyl-CoA <=> (S)-3-Hydroxydodecanoyl-CoA. (S)-3-Hydroxydodecanoyl-CoA <=> 2-trans-Dodecenoyl-CoA + H2O (R04170, EC 4.2.1.17). Catalysed by enoyl-CoA hydratase: G4H71_02665, G4H71_18600; 3-hydroxyacyl-CoA dehydrogenase / enoyl-CoA hydratase / 3-hydroxybutyryl-CoA epimerase: G4H71_08560, G4H71_16525.
(11) (S)-3-Hydroxydodecanoyl-CoA <=> 3-Oxododecanoyl-CoA. (S)-3-Hydroxydodecanoyl-CoA + NAD+ <=> 3-Oxododecanoyl-CoA + NADH + H+ (R04741, EC 1.1.1.35). Catalysed by 3-hydroxyacyl-CoA dehydrogenase: G4H71_12260; 3-hydroxyacyl-CoA dehydrogenase / enoyl-CoA hydratase / 3-hydroxybutyryl-CoA epimerase: G4H71_08560, G4H71_16525.
(12) 3-Oxododecanoyl-CoA <=> Decanoyl-CoA + Acetyl-CoA. Decanoyl-CoA + Acetyl-CoA <=> CoA + 3-Oxododecanoyl-CoA (R04742, EC 2.3.1.16). Catalysed by acetyl-CoA acyltransferase: G4H71_04545, G4H71_07050, G4H71_07275, G4H71_12110, G4H71_12300, G4H71_13975, G4H71_20460.
(13) Decanoyl-CoA => trans-Dec-2-enoyl-CoA. Decanoyl-CoA + FAD <=> trans-Dec-2-enoyl-CoA + FADH2 (R04754, EC 1.3.3.6, 1.3.8.7, 1.3.8.8). Catalysed by acyl-CoA oxidase: G4H71_15680; acyl-CoA dehydrogenase: G4H71_08395, G4H71_10745, G4H71_10760, G4H71_12005, G4H71_12055, G4H71_16140, G4H71_18200; long-chain-acyl-CoA dehydrogenase: G4H71_12100, G4H71_19795.
(14) trans-Dec-2-enoyl-CoA <=> (S)-Hydroxydecanoyl-CoA. (S)-Hydroxydecanoyl-CoA <=> trans-Dec-2-enoyl-CoA + H2O (R04744, EC 4.2.1.17). Catalysed by enoyl-CoA hydratase: G4H71_02665, G4H71_18600; 3-hydroxyacyl-CoA dehydrogenase / enoyl-CoA hydratase / 3-hydroxybutyryl-CoA epimerase: G4H71_08560, G4H71_16525.
(15) (S)-Hydroxydecanoyl-CoA <=> 3-Oxodecanoyl-CoA. (S)-Hydroxydecanoyl-CoA + NAD+ <=> 3-Oxodecanoyl-CoA + NADH + H+ (R04743, EC 1.1.1.35). Catalysed by 3-hydroxyacyl-CoA dehydrogenase: G4H71_12260.
(16) 3-Oxodecanoyl-CoA <=> Octanoyl-CoA + Acetyl-CoA. Octanoyl-CoA + Acetyl-CoA <=> CoA + 3-Oxodecanoyl-CoA (R03778, EC 2.3.1.16). Catalysed by acetyl-CoA acyltransferase: G4H71_04545, G4H71_07050, G4H71_07275, G4H71_12110, G4H71_12300, G4H71_13975, G4H71_20460.
(17) Octanoyl-CoA => trans-Oct-2-enoyl-CoA. Octanoyl-CoA + FAD <=> trans-Oct-2-enoyl-CoA + FADH2 (R03777, EC 1.3.3.6, 1.3.8.7, 1.3.8.8). Catalysed by acyl-CoA oxidase: G4H71_15680; acyl-CoA dehydrogenase: G4H71_08395, G4H71_10745, G4H71_10760, G4H71_12005, G4H71_12055, G4H71_16140, G4H71_18200; long-chain-acyl-CoA dehydrogenase: G4H71_12100, G4H71_19795.
(18) trans-Oct-2-enoyl-CoA <=> (S)-3-Hydroxyoctanoyl-CoA. (S)-3-Hydroxyoctanoyl-CoA <=> trans-Oct-2-enoyl-CoA + H2O (R04746, EC 4.2.1.17). Catalysed by enoyl-CoA hydratase: G4H71_02665, G4H71_18600; 3-hydroxyacyl-CoA dehydrogenase / enoyl-CoA hydratase / 3-hydroxybutyryl-CoA epimerase: G4H71_08560, G4H71_16525.
(19) (S)-3-Hydroxyoctanoyl-CoA <=> 3-Oxooctanoyl-CoA. (S)-3-Hydroxyoctanoyl-CoA + NAD+ <=> 3-Oxooctanoyl-CoA + NADH + H+ (R04745, EC 1.1.1.35). Catalysed by 3-hydroxyacyl-CoA dehydrogenase: G4H71_12260; 3-hydroxyacyl-CoA dehydrogenase / enoyl-CoA hydratase / 3-hydroxybutyryl-CoA epimerase: G4H71_08560, G4H71_16525.
(20) 3-Oxooctanoyl-CoA <=> Hexanoyl-CoA + Acetyl-CoA. Hexanoyl-CoA + Acetyl-CoA <=> CoA + 3-Oxooctanoyl-CoA (R04747, EC 2.3.1.16). Catalysed by acetyl-CoA acyltransferase: G4H71_04545, G4H71_07050, G4H71_07275, G4H71_12110, G4H71_12300, G4H71_13975, G4H71_20460.
(21) Hexanoyl-CoA => trans-Hex-2-enoyl-CoA. Hexanoyl-CoA + FAD <=> trans-Hex-2-enoyl-CoA + FADH2 (R04751, EC 1.3.3.6, 1.3.8.7, 1.3.8.8). Catalysed by acyl-CoA oxidase: G4H71_15680; acyl-CoA dehydrogenase: G4H71_08395, G4H71_10745, G4H71_10760, G4H71_12005, G4H71_12055, G4H71_16140, G4H71_18200; long-chain-acyl-CoA dehydrogenase: G4H71_12100, G4H71_19795.
(22) trans-Hex-2-enoyl-CoA <=> (S)-Hydroxyhexanoyl-CoA. (S)-Hydroxyhexanoyl-CoA <=> trans-Hex-2-enoyl-CoA + H2O (R04749, EC 4.2.1.17). Catalysed by enoyl-CoA hydratase: G4H71_02665, G4H71_18600; 3-hydroxyacyl-CoA dehydrogenase / enoyl-CoA hydratase / 3-hydroxybutyryl-CoA epimerase: G4H71_08560, G4H71_16525.
(23) (S)-Hydroxyhexanoyl-CoA <=> 3-Oxohexanoyl-CoA. (S)-Hydroxyhexanoyl-CoA + NAD+ <=> 3-Oxohexanoyl-CoA + NADH + H+ (R04748, EC 1.1.1.35). Catalysed by 3-hydroxyacyl-CoA dehydrogenase: G4H71_12260; 3-hydroxyacyl-CoA dehydrogenase / enoyl-CoA hydratase / 3-hydroxybutyryl-CoA epimerase: G4H71_08560, G4H71_16525.
(24) 3-Oxohexanoyl-CoA <=> Butanoyl-CoA + Acetyl-CoA. Acetyl-CoA + Butanoyl-CoA <=> CoA + 3-Oxohexanoyl-CoA (R01177, EC 2.3.1.16, 2.3.1.9). Catalysed by acetyl-CoA C-acetyltransferase: G4H71_02410, G4H71_03330, G4H71_04370, G4H71_04545, G4H71_07025, G4H71_07050, G4H71_07275, G4H71_08565, G4H71_10520, G4H71_12155, G4H71_12220, G4H71_12865, G4H71_16520; acetyl-CoA acyltransferase: G4H71_04545, G4H71_07050, G4H71_07275, G4H71_12110, G4H71_12300, G4H71_13975, G4H71_20460.
(25) Butanoyl-CoA <=> Crotonoyl-CoA. Butanoyl-CoA + FAD <=> FADH2 + Crotonoyl-CoA (R01175, EC 1.3.3.6, 1.3.8.7). Catalysed by acyl-CoA oxidase: G4H71_15680; acyl-CoA dehydrogenase: G4H71_08395, G4H71_10745, G4H71_10760, G4H71_12005, G4H71_12055, G4H71_16140, G4H71_18200.
(26) Crotonoyl-CoA <=> (S)-3-Hydroxybutanoyl-CoA. (S)-3-Hydroxybutanoyl-CoA <=> Crotonoyl-CoA + H2O (R03026, EC 4.2.1.17). Catalysed by enoyl-CoA hydratase: G4H71_02665, G4H71_18600; 3-hydroxyacyl-CoA dehydrogenase / enoyl-CoA hydratase / 3-hydroxybutyryl-CoA epimerase: G4H71_08560, G4H71_16525.
(27) (S)-3-Hydroxybutanoyl-CoA <=> Acetoacetyl-CoA. (S)-3-Hydroxybutanoyl-CoA + NAD+ <=> Acetoacetyl-CoA + NADH + H+ (R01975, EC 1.1.1.35). Catalysed by 3-hydroxyacyl-CoA dehydrogenase: G4H71_12260; 3-hydroxyacyl-CoA dehydrogenase / enoyl-CoA hydratase / 3-hydroxybutyryl-CoA epimerase: G4H71_08560, G4H71_16525.
(28) Acetoacetyl-CoA <=> Acetyl-CoA. 2 Acetyl-CoA <=> CoA + Acetoacetyl-CoA (R00238, EC 2.3.1.16, 2.3.1.9). Catalysed by acetyl-CoA C-acetyltransferase: G4H71_02410, G4H71_03330, G4H71_04370, G4H71_04545, G4H71_07025, G4H71_07050, G4H71_07275, G4H71_08565, G4H71_10520, G4H71_12155, G4H71_12220, G4H71_12865, G4H71_16520; acetyl-CoA acyltransferase: G4H71_04545, G4H71_07050, G4H71_07275, G4H71_12110, G4H71_12300, G4H71_13975, G4H71_20460.

## Fatty acid biosynthesis, initiation (module M00082, complete in this genome)
(1) Acetyl-CoA => Malonyl-CoA. ATP + Acetyl-CoA + HCO3- <=> ADP + Orthophosphate + Malonyl-CoA (R00742, EC 6.4.1.2). Catalysed by acetyl-CoA carboxylase biotin carboxyl carrier protein: G4H71_17920; acetyl-CoA/propionyl-CoA/long-chain acyl-CoA carboxylase, biotin carboxylase, biotin carboxyl carrier protein: G4H71_17605; acetyl-CoA/propionyl-CoA carboxylase carboxyl transferase subunit: G4H71_01325.
(2) Malonyl-CoA => Malonyl-[acyl-carrier protein]. Malonyl-CoA + Acyl-carrier protein <=> CoA + Malonyl-[acyl-carrier protein] (R01626, EC 2.3.1.39, 2.3.1.-). Catalysed by [acyl-carrier-protein] S-malonyltransferase: G4H71_01310; fatty acid synthase, bacteria type: G4H71_02270.
(3) From the substrate of step 1: Acetyl-CoA => Acetyl-[acyl-carrier protein]. Acetyl-CoA + Acyl-carrier protein <=> CoA + Acetyl-[acyl-carrier protein] (R01624, EC 2.3.1.-). Catalysed by fatty acid synthase, bacteria type: G4H71_02270.
(4) Acetyl-[acyl-carrier protein] + Malonyl-[acyl-carrier protein] => Acetoacetyl-[acp]. Reaction R04355 (G4H71_02270), as in step 1 of module M00083.
* Alternative to steps 3-4: Acetyl-CoA + Malonyl-[acyl-carrier protein] => Acetoacetyl-[acp]. Acetyl-CoA + Malonyl-[acyl-carrier protein] <=> Acetoacetyl-[acp] + CoA + CO2 (R10707, EC 2.3.1.180). Catalysed by 3-oxoacyl-[acyl-carrier-protein] synthase III: G4H71_11395, G4H71_11400, G4H71_11890.

## Further reactions
* (6Z,9Z,12Z,15Z,18Z,21Z)-Tetracosahexaenoyl-CoA => (2E,6Z,9Z,12Z,15Z,18Z,21Z)-Tetracosaheptaenoyl-CoA. (6Z,9Z,12Z,15Z,18Z,21Z)-Tetracosahexaenoyl-CoA + Oxygen <=> (2E,6Z,9Z,12Z,15Z,18Z,21Z)-Tetracosaheptaenoyl-CoA + Hydrogen peroxide (R07934, EC 1.3.3.6). Catalysed by acyl-CoA oxidase: G4H71_15680.
* (6Z,9Z,12Z,15Z,18Z)-Tetracosapentaenoyl-CoA => (2E,6Z,9Z,12Z,15Z,18Z)-Tetracosahexaenoyl-CoA. (6Z,9Z,12Z,15Z,18Z)-Tetracosapentaenoyl-CoA + Oxygen <=> (2E,6Z,9Z,12Z,15Z,18Z)-Tetracosahexaenoyl-CoA + Hydrogen peroxide (R07950, EC 1.3.3.6). Catalysed by acyl-CoA oxidase: G4H71_15680.
* Hexadecanoic acid => Palmitoyl-CoA. ATP + Hexadecanoic acid + CoA <=> AMP + Palmitoyl-CoA + Diphosphate (R01280, EC 6.2.1.3). Catalysed by long-chain-fatty-acid---CoA ligase: G4H71_01010, G4H71_03365, G4H71_03450, G4H71_03475, G4H71_12120, G4H71_19915.
* Hexadecanoyl-[acp] => 3-Oxostearoyl-[acp]. Hexadecanoyl-[acp] + Malonyl-[acyl-carrier protein] <=> 3-Oxostearoyl-[acp] + Acyl-carrier protein + CO2 (R07762, EC 2.3.1.-). Catalysed by fatty acid synthase, bacteria type: G4H71_02270.
* 3-Oxostearoyl-[acp] => (3R)-3-Hydroxyoctadecanoyl-[acyl-carrier protein]. 3-Oxostearoyl-[acp] + NADPH + H+ <=> (3R)-3-Hydroxyoctadecanoyl-[acyl-carrier protein] + NADP+ (R07763, EC 1.1.1.100, 2.3.1.-). Catalysed by 3-oxoacyl-[acyl-carrier protein] reductase: G4H71_06315, G4H71_07285, G4H71_11990, fabG, G4H71_12860, G4H71_14960, G4H71_16125; fatty acid synthase, bacteria type: G4H71_02270.
* (3R)-3-Hydroxyoctadecanoyl-[acyl-carrier protein] => (2E)-Octadecenoyl-[acp]. (3R)-3-Hydroxyoctadecanoyl-[acyl-carrier protein] <=> (2E)-Octadecenoyl-[acp] + H2O (R07764, EC 2.3.1.-). Catalysed by fatty acid synthase, bacteria type: G4H71_02270.
* (2E)-Octadecenoyl-[acp] => Octadecanoyl-[acyl-carrier protein]. (2E)-Octadecenoyl-[acp] + NADH + H+ <=> Octadecanoyl-[acyl-carrier protein] + NAD+ (R07765, EC 2.3.1.-). Catalysed by fatty acid synthase, bacteria type: G4H71_02270.
* Links Octadecanoyl-[acyl-carrier protein] and Oleoyl-[acyl-carrier protein]. Octadecanoyl-[acyl-carrier protein] + 2 Reduced ferredoxin + Oxygen + 2 H+ <=> Oleoyl-[acyl-carrier protein] + 2 Oxidized ferredoxin + 2 H2O (R03370, EC 1.14.19.2). Catalysed by acyl-[acyl-carrier protein] desaturase: G4H71_03765, G4H71_05580, G4H71_06405.
* Hexadecanoyl-[acp] => Palmitoyl-CoA. Hexadecanoyl-[acp] + CoA <=> Palmitoyl-CoA + Acyl-carrier protein (R10700, EC 2.3.1.-). Catalysed by fatty acid synthase, bacteria type: G4H71_02270.
* Links Stearoyl-CoA and Oleoyl-CoA. Stearoyl-CoA + NADPH + H+ + Oxygen <=> Oleoyl-CoA + NADP+ + 2 H2O (R12048, EC 1.14.19.-). Catalysed by NADPH-dependent stearoyl-CoA 9-desaturase: G4H71_02150, G4H71_13070, G4H71_17880, G4H71_17885; stearoyl-CoA 9-desaturase NADPH oxidoreductase: G4H71_02155, G4H71_17875.

## Modules complete in this genome
* beta-Oxidation, acyl-CoA synthesis (M00086)
* Fatty acid biosynthesis, initiation (M00082)
* Fatty acid biosynthesis, elongation (M00083)
* beta-Oxidation (M00087)
